One subsystem of AGORA 1.03 Lactobacillus rhamnosus GG, ATCC 53103, a genome-scale metabolic model of Lactobacillus rhamnosus GG, ATCC 53103: 58 reactions and 31 genes.

reaction | equation | compartment | EC | gene rule | PMID
CDP-glycerol polyglycerophosphate glycerophosphotransferase | N-Acetyl-beta-D-mannosaminyl-1,4-N-acetyl-D- glucosaminyldiphosphoundecaprenol + 45 CDPglycerol ⇌ 45 CMP + 45 proton + Prenol-45n teichoic acid | cytosol | - | - | -
D-alanine-polyphosphoribitol ligase | 45 D-alanine + 45 ATP + Prenol-45n teichoic acid → 45 AMP + 45 Water + 45 Diphosphate + Prenol-45n teichoic acid-alanine substituted | cytosol | - | 568703.33.peg.788 and 568703.33.peg.786 and 568703.33.peg.785 and 568703.33.peg.787 | -
Teichoic acid D-alanine substituted export | Peptidoglycan polymer (n-1 subunits) + Prenol-45n teichoic acid-alanine substituted ⇌ glycerol teichoic acid (n=45), linked, D-ala substituted + Undecaprenyl phosphate | cytosol | - | - | -
UDP-N-acetylglucosamine:undecaprenylphosphate N-acetylglucosamine -1-phosphate transferase | UDP-N-acetyl-alpha-D-glucosamine(2-) + Undecaprenyl phosphate → UMP + Undecaprenyl diphospho N-acetyl-glucosamine | cytosol | - | - | -
Minor teichoic acid synthesis (n=30) | Water + 30 UDP-N-acetyl-D-galactosamine(2-) + 30 UDPglucose ⇌ minor teichoic acid (acetylgalactosamine glucose phosphate, n=30) + 30 UDP + 30 UMP | cytosol | - | - | -
phospho-N-acetylmuramoyl-pentapeptide-transferase (gamma-glutamate) | UDP-N-acetylmuramoyl-L-alanyl-gamma-D-glutamyl-L-lysyl-D-alanyl-D-alanine + Undecaprenyl phosphate → Undecaprenyl-diphospho-N-acetylmuramoyl-L-alanyl-gamma-D-glutamyl-L-lysyl-D-alanyl-D-alanine + UMP | cytosol | 2.7.8.13 | 568703.33.peg.1277 | -
UDP-N-acetylglucosamine-N-acetylmuramyl-(pentapeptide)pyrophosphoryl-undecaprenol N-acetylglucosamine transferase | Undecaprenyl-diphospho-N-acetylmuramoyl-L-alanyl-gamma-D-glutamyl-L-lysyl-D-alanyl-D-alanine + UDP-N-acetyl-alpha-D-glucosamine(2-) → proton + Undecaprenyl-diphospho-N-acetylmuramoyl-(N-acetylglucosamine)-L-alanyl-gamma-D-glutamyl-L-lysyl-D-alanyl-D-alanine + UDP | cytosol | 2.4.1.227 | 568703.33.peg.1279 | -
glutamine synthetase (uaaGgla) | ATP + Ammonium + Undecaprenyl-diphospho-N-acetylmuramoyl-(N-acetylglucosamine)-L-alanyl-gamma-D-glutamyl-L-lysyl-D-alanyl-D-alanine → ADP + proton + hydrogenphosphate + Undecaprenyl-diphospho-N-acetylmuramoyl-(N-acetylglucosamine)-L-alanyl-D-isoglutaminyl-L-lysyl-D-alanyl-D-alanine | cytosol | 6.3.1.2, 6.3.5.- | 568703.33.peg.1701 | -
phospho-N-acetylmuramoyl-pentapeptide-transferase (meso-2,6-diaminopimelate) | Undecaprenyl phosphate + UDP-N-acetylmuramoyl-L-alanyl-D-glutamyl-meso-2,6-diaminopimeloyl-D-alanyl-D-alanine → Undecaprenyl-diphospho-N-acetylmuramoyl-L-alanyl-D-glutamyl-meso-2,6-diaminopimeloyl-D-alanyl-D-alanine + UMP | cytosol | 2.7.8.13 | 568703.33.peg.1277 | -
UDP-N-acetylglucosamine-N-acetylmuramyl-(pentapeptide)pyrophosphoryl-undecaprenol N-acetylglucosamine transferase | UDP-N-acetyl-alpha-D-glucosamine(2-) + Undecaprenyl-diphospho-N-acetylmuramoyl-L-alanyl-D-glutamyl-meso-2,6-diaminopimeloyl-D-alanyl-D-alanine → proton + Undecaprenyl-diphospho-N-acetylmuramoyl-(N-acetylglucosamine)-L-ala-D-glu-meso-2,6-diaminopimeloyl-D-ala-D-ala + UDP | cytosol | 2.4.1.227 | 568703.33.peg.1279 | -
glutamine synthetase (uaagmda) | ATP + Ammonium + Undecaprenyl-diphospho-N-acetylmuramoyl-(N-acetylglucosamine)-L-ala-D-glu-meso-2,6-diaminopimeloyl-D-ala-D-ala → ADP + proton + hydrogenphosphate + Undecaprenyl-diphospho-N-acetylmuramoyl-(N-acetylglucosamine)-L-alanyl-D-glutaminyl-meso-2,6-diaminopimeloyl-D-alanyl-D-alanine | cytosol | 6.3.1.2 | 568703.33.peg.1701 | -
Peptidoglycan subunit synthesis | Peptidoglycan polymer (n-1 subunits) + proton + Undecaprenyl-diphospho-N-acetylmuramoyl-(N-acetylglucosamine)-L-ala-D-glu-meso-2,6-diaminopimeloyl-D-ala-D-ala → Peptidoglycan polymer (n subunits) + carbon dioxide + Undecaprenyl diphosphate | cytosol | - | 568703.33.peg.802 or 568703.33.peg.1487 or 568703.33.peg.1792 | -
undecaprenyl-diphosphatase | Water + Undecaprenyl diphosphate → proton + hydrogenphosphate + Undecaprenyl phosphate | cytosol | - | 568703.33.peg.859 | -
Teichoic acid glucose substituted export | Peptidoglycan polymer (n-1 subunits) + Prenol-45n teichoic acid-glucose substituted ⇌ glycerol teichoic acid (n=45), linked, glucose substituted + Undecaprenyl phosphate | cytosol | - | - | -
Teichoic acid unsubstituted export | Peptidoglycan polymer (n-1 subunits) + Prenol-45n teichoic acid ⇌ glycerol teichoic acid (n=45), linked, unsubstituted + Undecaprenyl phosphate | cytosol | - | - | -
Polyglycerol-phosphate alpha-glucosyltransferase | Prenol-45n teichoic acid + 45 UDPglucose ⇌ 45 proton + Prenol-45n teichoic acid-glucose substituted + 45 UDP | cytosol | - | 568703.33.peg.351 or 568703.33.peg.2300 or 568703.33.peg.1588 or 568703.33.peg.2299 or 568703.33.peg.1585 or 568703.33.peg.352 or 568703.33.peg.1587 | -
glucosamine-1-phosphate N-acetyltransferase | Acetyl-CoA + D-Glucosamine 1-phosphate → N-Acetyl-D-glucosamine 1-phosphate + Coenzyme A + proton | cytosol | 2.3.1.157, 2.3.1.4 | 568703.33.peg.2574 | -
glutamine synthetase (uaaAgld) | ATP + Ammonium + Undecaprenyl-diphospho-N-acetylmuramoyl-(N-acetylglucosamine)-L-alanyl-D-glutamyl-L-lysyl-D-alanyl-D-alanine → ADP + proton + hydrogenphosphate + Undecaprenyl-diphospho-N-acetylmuramoyl-(N-acetylglucosamine)-L-alanyl-D-glutaminyl-L-lysyl-D-alanyl-D-alanine | cytosol | 6.3.1.2 | 568703.33.peg.1701 | -
Hexadecanoyl(palmitoyl)-glycerol-3-phosphate O-acyltransferase | Glycerol 3-phosphate + fa6coa,Iso-C16:0 CoA Isohexadecanoyl-CoA ⇌ 1-hexadecanoyl-sn-glycerol 3-phosphate + Coenzyme A | cytosol | - | 568703.33.peg.1415 and 568703.33.peg.1663 | -
isoheptadecanoyl-UDP-glucosyltransferase (monoglucosyl) | 1,2-Diisoheptadecanoyl-sn-glycerol + UDPglucose ⇌ proton + Monoglucosyl-1,2 diisoheptadecanoylglycerol + UDP | cytosol | - | - | -
isoheptadecanoyl-UDP-glucosyltransferase (diglucosyl) | Monoglucosyl-1,2 diisoheptadecanoylglycerol + UDPglucose ⇌ Diglucosyl-1,2 diisoheptadecanoylglycerol + proton + UDP | cytosol | - | - | -
isoheptadecanoyl-lipoteichoic acid synthesis (n=24), linked, unsubstituted | 24 CDPglycerol + Diglucosyl-1,2 diisoheptadecanoylglycerol ⇌ 24 CMP + 24 proton + Isoheptadecanoyllipoteichoic acid (n=24), linked, unsubstituted | cytosol | - | - | -
Isoheptadecanoyl-lipoteichoic acid synthesis n=24 linked glucose substituted | Isoheptadecanoyllipoteichoic acid (n=24), linked, unsubstituted + 24 UDPglucose ⇌ 24 proton + Isoheptadecanoyllipoteichoic acid (n=24), linked, glucose substituted + 24 UDP | cytosol | - | 568703.33.peg.351 or 568703.33.peg.2300 or 568703.33.peg.1588 or 568703.33.peg.2299 or 568703.33.peg.1585 or 568703.33.peg.352 or 568703.33.peg.1587 | -
Isoheptadecanoyl-lipoteichoic acid synthesis n=24 unlinked D-alanine substituted | 24 D-alanine + 24 ATP + Isoheptadecanoyllipoteichoic acid (n=24), linked, unsubstituted → 24 AMP + 24 Water + Isoheptadecanoyllipoteichoic acid (n=24), linked, D-alanine substituted + 24 Diphosphate | cytosol | - | 568703.33.peg.788 | -
isoheptadecanoyl-lipoteichoic acid synthesis (n=24), linked, N-acetylglucosamine substituted | Isoheptadecanoyllipoteichoic acid (n=24), linked, unsubstituted + 24 UDP-N-acetyl-alpha-D-glucosamine(2-) ⇌ 24 proton + Isoheptadecanoyllipoteichoic acid (n=24), linked, N-acetyl-D-glucosamine + 24 UDP | cytosol | - | - | -
phosphoglucosamine mutase | D-Glucosamine 1-phosphate ⇌ D-Glucosamine 6-phosphate | cytosol | 5.4.2.10 | 568703.33.peg.911 or 568703.33.peg.975 | -
Stearoyl-glycerol-3-phosphate O-acyltransferase | Glycerol 3-phosphate + Stearoyl-CoA (n-C18:0CoA) → 1-octadecanoyl-sn-glycerol 3-phosphate + Coenzyme A | cytosol | - | 568703.33.peg.1415 and 568703.33.peg.1663 | -
Stearoyl-UDP-glucosyltransferase monoglucosyl | 1,2-Diacyl-sn-glycerol (dioctadecanoyl, n-C18:0) + UDPglucose → proton + Monoglucosyl-1,2 distearoylglycerol + UDP | cytosol | - | - | -
Stearoyl-UDP-glucosyltransferase diglucosyl | Monoglucosyl-1,2 distearoylglycerol + UDPglucose → Diglucosyl-1,2 distearoylglycerol + proton + UDP | cytosol | - | - | -
stearoyl-lipoteichoic acid synthesis (n=24), linked, unsubstituted | 24 CDPglycerol + Diglucosyl-1,2 distearoylglycerol ⇌ 24 CMP + 24 proton + Stearoyllipoteichoic acid (n=24), linked, unsubstituted | cytosol | - | - | -
Stearoyl-lipoteichoic acsd synthesis n=24 linked glucose substituted | Stearoyllipoteichoic acid (n=24), linked, unsubstituted + 24 UDPglucose ⇌ 24 proton + Stearoyllipoteichoic acid (n=24), linked, glucose substituted + 24 UDP | cytosol | - | 568703.33.peg.351 or 568703.33.peg.2300 or 568703.33.peg.1588 or 568703.33.peg.2299 or 568703.33.peg.1585 or 568703.33.peg.352 or 568703.33.peg.1587 | -
Stearoyl-lipoteichoic acid synthesis n=24 unlinked D-alanine substituted | 24 D-alanine + 24 ATP + Stearoyllipoteichoic acid (n=24), linked, unsubstituted → 24 AMP + 24 Water + 24 Diphosphate + Stearoyllipoteichoic acid (n=24), linked, D-alanine substituted | cytosol | - | 568703.33.peg.788 | -
stearoyl-lipoteichoic acid synthesis (n=24), linked, N-acetylglucosamine substituted | Stearoyllipoteichoic acid (n=24), linked, unsubstituted + 24 UDP-N-acetyl-alpha-D-glucosamine(2-) ⇌ 24 proton + Stearoyllipoteichoic acid (n=24), linked, N-acetyl-D-glucosamine + 24 UDP | cytosol | - | - | -
Tetradecanoyl-CoA(myristoyl)-glycerol-3-phosphate O-acyltransferase | Glycerol 3-phosphate + Tetradecanoyl-CoA (n-C14:0CoA) ⇌ 1-tetradecanoyl-sn-glycerol 3-phosphate + Coenzyme A | cytosol | - | 568703.33.peg.1415 and 568703.33.peg.1663 | -
DTDP-4-Dehydrorhamnose 3, 5-Epimerase | dTDP-4-dehydro-6-deoxy-alpha-D-glucose(2-) → dTDP-4-dehydro-6-deoxy-L-mannose(2-) | cytosol | 5.1.3.13 | 568703.33.peg.111 or 568703.33.peg.2008 or 568703.33.peg.2050 | -
anteisoheptadecanoyl-lipoteichoic acid synthesis (n=24), linked, unsubstituted | 24 CDPglycerol + Diglucosyl-1,2 dianteisoheptadecanoylglycerol ⇌ Anteisoheptadecanoyllipoteichoic acid (n=24), linked, unsubstituted + 24 CMP + 24 proton | cytosol | - | - | -
Anteisoheptadecanoyl-lipoteichoic acid synthesis n=24 linked glucose substituted | Anteisoheptadecanoyllipoteichoic acid (n=24), linked, unsubstituted + 24 UDPglucose ⇌ Anteisoheptadecanoyllipoteichoic acid (n=24), linked, glucose substituted + 24 proton + 24 UDP | cytosol | - | 568703.33.peg.351 or 568703.33.peg.2300 or 568703.33.peg.1588 or 568703.33.peg.2299 or 568703.33.peg.1585 or 568703.33.peg.352 or 568703.33.peg.1587 | -
Anteisoheptadecanoyl-lipoteichoic acid synthesis n=24 unlinked D-alanine substituted | Anteisoheptadecanoyllipoteichoic acid (n=24), linked, unsubstituted + 24 D-alanine + 24 ATP → Anteisoheptadecanoyllipoteichoic acid (n=24), linked, D-alanine substituted + 24 AMP + 24 Water + 24 Diphosphate | cytosol | - | 568703.33.peg.788 | -
anteisoheptadecanoyl-lipoteichoic acid synthesis (n=24), linked, N-acetylglucosamine substituted | Anteisoheptadecanoyllipoteichoic acid (n=24), linked, unsubstituted + 24 UDP-N-acetyl-alpha-D-glucosamine(2-) ⇌ Anteisoheptadecanoyllipoteichoic acid (n=24), linked, N-acetyl-D-glucosamine + 24 proton + 24 UDP | cytosol | - | - | -
Myristoyl-lipoteichoic acid synthesis n=24 linked glucose substituted | Myristoyllipoteichoic acid (n=24), linked, unsubstituted + 24 UDPglucose ⇌ 24 proton + Myristoyllipoteichoic acid (n=24), linked, glucose substituted + 24 UDP | cytosol | - | 568703.33.peg.351 or 568703.33.peg.2300 or 568703.33.peg.1588 or 568703.33.peg.2299 or 568703.33.peg.1585 or 568703.33.peg.352 or 568703.33.peg.1587 | -
Palmitoyl-lipoteichoic acid synthesis n=24 linked glucose substituted | Palmitoyllipoteichoic acid (n=24), linked, unsubstituted + 24 UDPglucose ⇌ 24 proton + Palmitoyllipoteichoic acid (n=24), linked, glucose substituted + 24 UDP | cytosol | - | 568703.33.peg.351 or 568703.33.peg.2300 or 568703.33.peg.1588 or 568703.33.peg.2299 or 568703.33.peg.1585 or 568703.33.peg.352 or 568703.33.peg.1587 | -
Anteisopentadecanoyl-lipoteichoic acid synthesis n=24 linked glucose substituted | Anteisopentadecanoyllipoteichoic acid (n=24), linked, unsubstituted + 24 UDPglucose ⇌ Anteisopentadecanoyllipoteichoic acid (n=24), linked, glucose substituted + 24 proton + 24 UDP | cytosol | - | 568703.33.peg.351 or 568703.33.peg.2300 or 568703.33.peg.1588 or 568703.33.peg.2299 or 568703.33.peg.1585 or 568703.33.peg.352 or 568703.33.peg.1587 | -
Isotetradecanoyl-lipoteichoic acid synthesis n=24 linked glucose substituted | Isotetradecanoyllipoteichoic acid (n=24), linked, unsubstituted + 24 UDPglucose ⇌ 24 proton + Isotetradecanoyllipoteichoic acid (n=24), linked, glucose substituted + 24 UDP | cytosol | - | 568703.33.peg.351 or 568703.33.peg.2300 or 568703.33.peg.1588 or 568703.33.peg.2299 or 568703.33.peg.1585 or 568703.33.peg.352 or 568703.33.peg.1587 | -
Isopentadecanoyl-lipoteichoic acid synthesis n=24 linked glucose substituted | Isopentadecanoyllipoteichoic acid (n=24), linked, unsubstituted + 24 UDPglucose ⇌ 24 proton + Isopentadecanoyllipoteichoic acid (n=24), linked, glucose substituted + 24 UDP | cytosol | - | 568703.33.peg.351 or 568703.33.peg.2300 or 568703.33.peg.1588 or 568703.33.peg.2299 or 568703.33.peg.1585 or 568703.33.peg.352 or 568703.33.peg.1587 | -
Isohexadecanoyl-lipoteichoic acid synthesis n=24 linked glucose substituted | Isohexadecanoyllipoteichoic acid (n=24), linked, unsubstituted + 24 UDPglucose ⇌ 24 proton + Isohexadecanoyllipoteichoic acid (n=24), linked, glucose substituted + 24 UDP | cytosol | - | 568703.33.peg.351 or 568703.33.peg.2300 or 568703.33.peg.1588 or 568703.33.peg.2299 or 568703.33.peg.1585 or 568703.33.peg.352 or 568703.33.peg.1587 | -
Myristoyl-lipoteichoic acid synthesis n=24 unlinked D-alanine substituted | 24 D-alanine + 24 ATP + Myristoyllipoteichoic acid (n=24), linked, unsubstituted → 24 AMP + 24 Water + Myristoyllipoteichoic acid (n=24), linked, D-alanine substituted + 24 Diphosphate | cytosol | - | 568703.33.peg.788 | -
Palmitoyl-lipoteichoic acid synthesis n=24 unlinked D-alanine substituted | 24 D-alanine + 24 ATP + Palmitoyllipoteichoic acid (n=24), linked, unsubstituted → 24 AMP + 24 Water + Palmitoyllipoteichoic acid (n=24), linked, D-alanine substituted + 24 Diphosphate | cytosol | - | 568703.33.peg.788 | -
Anteisopentadecanoyl-lipoteichoic acid synthesis n=24 unlinked D-alanine substituted | Anteisopentadecanoyllipoteichoic acid (n=24), linked, unsubstituted + 24 D-alanine + 24 ATP → Anteisopentadecanoyllipoteichoic acid (n=24), linked, D-alanine substituted + 24 AMP + 24 Water + 24 Diphosphate | cytosol | - | 568703.33.peg.788 | -
Isotetradecanoyl-lipoteichoic acid synthesis n=24 unlinked D-alanine substituted | 24 D-alanine + 24 ATP + Isotetradecanoyllipoteichoic acid (n=24), linked, unsubstituted → 24 AMP + 24 Water + Isotetradecanoyllipoteichoic acid (n=24), linked, D-alanine substituted + 24 Diphosphate | cytosol | - | 568703.33.peg.788 | -
Isopentadecanoyl-lipoteichoic acid synthesis n=24 unlinked D-alanine substituted | 24 D-alanine + 24 ATP + Isopentadecanoyllipoteichoic acid (n=24), linked, unsubstituted → 24 AMP + 24 Water + Isopentadecanoyllipoteichoic acid (n=24), linked, D-alanine substituted + 24 Diphosphate | cytosol | - | 568703.33.peg.788 | -
Isohexadecanoyl-lipoteichoic acid synthesis n=24 unlinked D-alanine substituted | 24 D-alanine + 24 ATP + Isohexadecanoyllipoteichoic acid (n=24), linked, unsubstituted → 24 AMP + 24 Water + Isohexadecanoyllipoteichoic acid (n=24), linked, D-alanine substituted + 24 Diphosphate | cytosol | - | 568703.33.peg.788 | -
UDP-N-acetylenolpyruvoylglucosamine reductase | proton + Nicotinamide adenine dinucleotide phosphate - reduced + UDP-N-acetyl-3-O-(1-carboxyvinyl)-D-glucosamine → Nicotinamide adenine dinucleotide phosphate + UDP-N-acetylmuramate | cytosol | 1.3.1.98 | 568703.33.peg.959 | -
UDP-N-acetylmuramoyl-L-alanine synthetase | L-alanine + ATP + UDP-N-acetylmuramate → ADP + proton + hydrogenphosphate + UDP-N-acetylmuramoyl-L-alanine | cytosol | 6.3.2.8 | 568703.33.peg.1775 | -
UDP-N-acetylmuramoyl-L-alanyl-D-glutamate synthetase | ATP + D-Glutamate + UDP-N-acetylmuramoyl-L-alanine → ADP + proton + hydrogenphosphate + UDP-N-acetylmuramoyl-L-alanyl-D-glutamate | cytosol | 6.3.2.9 | 568703.33.peg.1278 | -
UDP-N-acetylmuramoyl-L-alanyl-D-glutamyl-meso-2,6-diaminopimelate synthetase | meso-2,6-Diaminoheptanedioate + ATP + UDP-N-acetylmuramoyl-L-alanyl-D-glutamate → ADP + proton + hydrogenphosphate + UDP-N-acetylmuramoyl-L-alanyl-D-gamma-glutamyl-meso-2,6-diaminopimelate | cytosol | 6.3.2.13 | - | -
UDP-N-acetylmuramoyl-L-alanyl-D-glutamyl-meso-2,6-diaminopimeloyl-D-alanyl-D-alanine synthetase | D-Alanyl-D-alanine + ATP + UDP-N-acetylmuramoyl-L-alanyl-D-gamma-glutamyl-meso-2,6-diaminopimelate → ADP + proton + hydrogenphosphate + UDP-N-acetylmuramoyl-L-alanyl-D-glutamyl-meso-2,6-diaminopimeloyl-D-alanyl-D-alanine | cytosol | 6.3.2.10 | 568703.33.peg.2550 | -
Undecaprenyl diphosphate synthase | Farnesyl diphosphate + 8 Isopentenyl diphosphate → 8 Diphosphate + Undecaprenyl diphosphate | cytosol | 2.5.1, 2.5.1.31, 2.5.1. | - | -
URFGTT | 2-Octaprenyl-6-methoxy-1,4-benzoquinone + S-Adenosyl-L-methionine → 2-Octaprenyl-3-methyl-6-methoxy-1,4-benzoquinone + S-Adenosyl-L-homocysteine + proton | cytosol | 2.1.1.163, 2.1.1.201 | 568703.33.peg.531 | -

Subsystem: Cell wall biosynthesis